Reactions with no subsystem in an organism or community that the file does not name (part 3 of 85)
Subsystem of model_EMatrix_LB_no_low (opencobra/cobratoolbox), a genome-scale metabolic model of an organism or community that the file does not name. It holds 12155 reactions.

269. tscr_elo_term_TU00492_stab
   91 ATP C10H12N5O13P3 + 88 CTP C9H12N3O14P3 + 96 GTP C10H12N5O14P3 + 3 H2O + transcr_elo_TU00492_cplx + 77 UTP C9H11N2O15P3 -> GreA_mono_inact + GreB_mono_inact + Mfd_mono_inact + NusA_mono_inact + NusB_mono_inact + NusG_mono_inact + Rho_hexa_inact + RplC_mono_me_spmd + RplD_mono + RplM_mono + RpoZ_mono_inact + RpsD_mono_spmd + RpsJ_mono + TU00492_DNA_neu + TU00492_RNA + 3 ADP C10H12N5O10P2 + 3 H+ + hRNAP_inact + 3 Phosphate + 349 Diphosphate

270. tscr_elo_TU00493_ini_stab
   GreA_mono + GreB_mono + Mfd_mono + NusA_mono + NusB_mono + NusG_mono + Rho_hexa + RplC_mono_me_spmd + RplD_mono + RplM_mono + RpoZ_mono + RpsD_mono_spmd + RpsJ_mono + transcr_ini_TU00493_cplx <-> transcr_elo_TU00493_cplx

271. tscr_elo_term_TU00493_stab
   29 ATP C10H12N5O13P3 + 37 CTP C9H12N3O14P3 + 45 GTP C10H12N5O14P3 + 3 H2O + transcr_elo_TU00493_cplx + 34 UTP C9H11N2O15P3 -> GreA_mono_inact + GreB_mono_inact + Mfd_mono_inact + NusA_mono_inact + NusB_mono_inact + NusG_mono_inact + Rho_hexa_inact + RplC_mono_me_spmd + RplD_mono + RplM_mono + RpoZ_mono_inact + RpsD_mono_spmd + RpsJ_mono + TU00493_DNA_neu + TU00493_RNA + 3 ADP C10H12N5O10P2 + 3 H+ + hRNAP_inact + 3 Phosphate + 142 Diphosphate

272. tscr_elo_TU00494_ini_stab
   GreA_mono + GreB_mono + Mfd_mono + NusA_mono + NusB_mono + NusG_mono + Rho_hexa + RplC_mono_me_spmd + RplD_mono + RplM_mono + RpoZ_mono + RpsD_mono_spmd + RpsJ_mono + transcr_ini_TU00494_cplx <-> transcr_elo_TU00494_cplx

273. tscr_elo_term_TU00494_stab
   12 ATP C10H12N5O13P3 + 17 CTP C9H12N3O14P3 + 22 GTP C10H12N5O14P3 + 3 H2O + transcr_elo_TU00494_cplx + 13 UTP C9H11N2O15P3 -> GreA_mono_inact + GreB_mono_inact + Mfd_mono_inact + NusA_mono_inact + NusB_mono_inact + NusG_mono_inact + Rho_hexa_inact + RplC_mono_me_spmd + RplD_mono + RplM_mono + RpoZ_mono_inact + RpsD_mono_spmd + RpsJ_mono + TU00494_DNA_neu + TU00494_RNA + 3 ADP C10H12N5O10P2 + 3 H+ + hRNAP_inact + 3 Phosphate + 61 Diphosphate

274. tscr_elo_TU00495_ini_stab
   GreA_mono + GreB_mono + Mfd_mono + NusA_mono + NusB_mono + NusG_mono + Rho_hexa + RplC_mono_me_spmd + RplD_mono + RplM_mono + RpoZ_mono + RpsD_mono_spmd + RpsJ_mono + transcr_ini_TU00495_cplx <-> transcr_elo_TU00495_cplx

275. tscr_elo_term_TU00495_stab
   89 ATP C10H12N5O13P3 + 103 CTP C9H12N3O14P3 + 104 GTP C10H12N5O14P3 + 3 H2O + transcr_elo_TU00495_cplx + 89 UTP C9H11N2O15P3 -> GreA_mono_inact + GreB_mono_inact + Mfd_mono_inact + NusA_mono_inact + NusB_mono_inact + NusG_mono_inact + Rho_hexa_inact + RplC_mono_me_spmd + RplD_mono + RplM_mono + RpoZ_mono_inact + RpsD_mono_spmd + RpsJ_mono + TU00495_DNA_neu + TU00495_RNA + 3 ADP C10H12N5O10P2 + 3 H+ + hRNAP_inact + 3 Phosphate + 382 Diphosphate

276. tscr_elo_TU00496_ini_stab
   GreA_mono + GreB_mono + Mfd_mono + NusA_mono + NusB_mono + NusG_mono + Rho_hexa + RplC_mono_me_spmd + RplD_mono + RplM_mono + RpoZ_mono + RpsD_mono_spmd + RpsJ_mono + transcr_ini_TU00496_cplx <-> transcr_elo_TU00496_cplx

277. tscr_elo_term_TU00496_stab
   71 ATP C10H12N5O13P3 + 79 CTP C9H12N3O14P3 + 82 GTP C10H12N5O14P3 + 3 H2O + transcr_elo_TU00496_cplx + 52 UTP C9H11N2O15P3 -> GreA_mono_inact + GreB_mono_inact + Mfd_mono_inact + NusA_mono_inact + NusB_mono_inact + NusG_mono_inact + Rho_hexa_inact + RplC_mono_me_spmd + RplD_mono + RplM_mono + RpoZ_mono_inact + RpsD_mono_spmd + RpsJ_mono + TU00496_DNA_neu + TU00496_RNA + 3 ADP C10H12N5O10P2 + 3 H+ + hRNAP_inact + 3 Phosphate + 281 Diphosphate

278. tscr_elo_TU00497_ini_stab
   GreA_mono + GreB_mono + Mfd_mono + NusA_mono + NusB_mono + NusG_mono + Rho_hexa + RplC_mono_me_spmd + RplD_mono + RplM_mono + RpoZ_mono + RpsD_mono_spmd + RpsJ_mono + transcr_ini_TU00497_cplx <-> transcr_elo_TU00497_cplx

279. tscr_elo_term_TU00497_stab
   17 ATP C10H12N5O13P3 + 14 CTP C9H12N3O14P3 + 19 GTP C10H12N5O14P3 + 3 H2O + transcr_elo_TU00497_cplx + 13 UTP C9H11N2O15P3 -> GreA_mono_inact + GreB_mono_inact + Mfd_mono_inact + NusA_mono_inact + NusB_mono_inact + NusG_mono_inact + Rho_hexa_inact + RplC_mono_me_spmd + RplD_mono + RplM_mono + RpoZ_mono_inact + RpsD_mono_spmd + RpsJ_mono + TU00497_DNA_neu + TU00497_RNA + 3 ADP C10H12N5O10P2 + 3 H+ + hRNAP_inact + 3 Phosphate + 60 Diphosphate

280. tscr_elo_TU00498_ini_stab
   GreA_mono + GreB_mono + Mfd_mono + NusA_mono + NusB_mono + NusG_mono + Rho_hexa + RplC_mono_me_spmd + RplD_mono + RplM_mono + RpoZ_mono + RpsD_mono_spmd + RpsJ_mono + transcr_ini_TU00498_cplx <-> transcr_elo_TU00498_cplx

281. tscr_elo_term_TU00498_stab
   17 ATP C10H12N5O13P3 + 14 CTP C9H12N3O14P3 + 19 GTP C10H12N5O14P3 + 3 H2O + transcr_elo_TU00498_cplx + 13 UTP C9H11N2O15P3 -> GreA_mono_inact + GreB_mono_inact + Mfd_mono_inact + NusA_mono_inact + NusB_mono_inact + NusG_mono_inact + Rho_hexa_inact + RplC_mono_me_spmd + RplD_mono + RplM_mono + RpoZ_mono_inact + RpsD_mono_spmd + RpsJ_mono + TU00498_DNA_neu + TU00498_RNA + 3 ADP C10H12N5O10P2 + 3 H+ + hRNAP_inact + 3 Phosphate + 60 Diphosphate

282. tscr_elo_TU00499_ini_stab
   GreA_mono + GreB_mono + Mfd_mono + NusA_mono + NusB_mono + NusG_mono + Rho_hexa + RplC_mono_me_spmd + RplD_mono + RplM_mono + RpoZ_mono + RpsD_mono_spmd + RpsJ_mono + transcr_ini_TU00499_cplx <-> transcr_elo_TU00499_cplx

283. tscr_elo_term_TU00499_stab
   17 ATP C10H12N5O13P3 + 14 CTP C9H12N3O14P3 + 19 GTP C10H12N5O14P3 + 3 H2O + transcr_elo_TU00499_cplx + 13 UTP C9H11N2O15P3 -> GreA_mono_inact + GreB_mono_inact + Mfd_mono_inact + NusA_mono_inact + NusB_mono_inact + NusG_mono_inact + Rho_hexa_inact + RplC_mono_me_spmd + RplD_mono + RplM_mono + RpoZ_mono_inact + RpsD_mono_spmd + RpsJ_mono + TU00499_DNA_neu + TU00499_RNA + 3 ADP C10H12N5O10P2 + 3 H+ + hRNAP_inact + 3 Phosphate + 60 Diphosphate

284. tscr_elo_TU00500_ini_stab
   GreA_mono + GreB_mono + Mfd_mono + NusA_mono + NusB_mono + NusG_mono + Rho_hexa + RplC_mono_me_spmd + RplD_mono + RplM_mono + RpoZ_mono + RpsD_mono_spmd + RpsJ_mono + transcr_ini_TU00500_cplx <-> transcr_elo_TU00500_cplx

285. tscr_elo_term_TU00500_stab
   18 ATP C10H12N5O13P3 + 16 CTP C9H12N3O14P3 + 16 GTP C10H12N5O14P3 + 3 H2O + transcr_elo_TU00500_cplx + 12 UTP C9H11N2O15P3 -> GreA_mono_inact + GreB_mono_inact + Mfd_mono_inact + NusA_mono_inact + NusB_mono_inact + NusG_mono_inact + Rho_hexa_inact + RplC_mono_me_spmd + RplD_mono + RplM_mono + RpoZ_mono_inact + RpsD_mono_spmd + RpsJ_mono + TU00500_DNA_neu + TU00500_RNA + 3 ADP C10H12N5O10P2 + 3 H+ + hRNAP_inact + 3 Phosphate + 59 Diphosphate

286. tscr_elo_TU00501_ini_stab
   GreA_mono + GreB_mono + Mfd_mono + NusA_mono + NusB_mono + NusG_mono + Rho_hexa + RplC_mono_me_spmd + RplD_mono + RplM_mono + RpoZ_mono + RpsD_mono_spmd + RpsJ_mono + transcr_ini_TU00501_cplx <-> transcr_elo_TU00501_cplx

287. tscr_elo_term_TU00501_stab
   15 ATP C10H12N5O13P3 + 16 CTP C9H12N3O14P3 + 19 GTP C10H12N5O14P3 + 3 H2O + transcr_elo_TU00501_cplx + 13 UTP C9H11N2O15P3 -> GreA_mono_inact + GreB_mono_inact + Mfd_mono_inact + NusA_mono_inact + NusB_mono_inact + NusG_mono_inact + Rho_hexa_inact + RplC_mono_me_spmd + RplD_mono + RplM_mono + RpoZ_mono_inact + RpsD_mono_spmd + RpsJ_mono + TU00501_DNA_neu + TU00501_RNA + 3 ADP C10H12N5O10P2 + 3 H+ + hRNAP_inact + 3 Phosphate + 60 Diphosphate

288. tscr_elo_TU00502_ini_stab
   GreA_mono + GreB_mono + Mfd_mono + NusA_mono + NusB_mono + NusG_mono + Rho_hexa + RplC_mono_me_spmd + RplD_mono + RplM_mono + RpoZ_mono + RpsD_mono_spmd + RpsJ_mono + transcr_ini_TU00502_cplx <-> transcr_elo_TU00502_cplx

289. tscr_elo_term_TU00502_stab
   16 ATP C10H12N5O13P3 + 16 CTP C9H12N3O14P3 + 19 GTP C10H12N5O14P3 + 3 H2O + transcr_elo_TU00502_cplx + 12 UTP C9H11N2O15P3 -> GreA_mono_inact + GreB_mono_inact + Mfd_mono_inact + NusA_mono_inact + NusB_mono_inact + NusG_mono_inact + Rho_hexa_inact + RplC_mono_me_spmd + RplD_mono + RplM_mono + RpoZ_mono_inact + RpsD_mono_spmd + RpsJ_mono + TU00502_DNA_neu + TU00502_RNA + 3 ADP C10H12N5O10P2 + 3 H+ + hRNAP_inact + 3 Phosphate + 60 Diphosphate

290. tscr_elo_TU00503_ini_stab
   GreA_mono + GreB_mono + Mfd_mono + NusA_mono + NusB_mono + NusG_mono + Rho_hexa + RplC_mono_me_spmd + RplD_mono + RplM_mono + RpoZ_mono + RpsD_mono_spmd + RpsJ_mono + transcr_ini_TU00503_cplx <-> transcr_elo_TU00503_cplx

291. tscr_elo_term_TU00503_stab
   94 ATP C10H12N5O13P3 + 99 CTP C9H12N3O14P3 + 126 GTP C10H12N5O14P3 + 3 H2O + transcr_elo_TU00503_cplx + 105 UTP C9H11N2O15P3 -> GreA_mono_inact + GreB_mono_inact + Mfd_mono_inact + NusA_mono_inact + NusB_mono_inact + NusG_mono_inact + Rho_hexa_inact + RplC_mono_me_spmd + RplD_mono + RplM_mono + RpoZ_mono_inact + RpsD_mono_spmd + RpsJ_mono + TU00503_DNA_neu + TU00503_RNA + 3 ADP C10H12N5O10P2 + 3 H+ + hRNAP_inact + 3 Phosphate + 421 Diphosphate

292. tscr_elo_TU00504_ini_stab
   GreA_mono + GreB_mono + Mfd_mono + NusA_mono + NusB_mono + NusG_mono + Rho_hexa + RplC_mono_me_spmd + RplD_mono + RplM_mono + RpoZ_mono + RpsD_mono_spmd + RpsJ_mono + transcr_ini_TU00504_cplx <-> transcr_elo_TU00504_cplx

293. tscr_elo_term_TU00504_stab
   105 ATP C10H12N5O13P3 + 113 CTP C9H12N3O14P3 + 115 GTP C10H12N5O14P3 + 3 H2O + transcr_elo_TU00504_cplx + 96 UTP C9H11N2O15P3 -> GreA_mono_inact + GreB_mono_inact + Mfd_mono_inact + NusA_mono_inact + NusB_mono_inact + NusG_mono_inact + Rho_hexa_inact + RplC_mono_me_spmd + RplD_mono + RplM_mono + RpoZ_mono_inact + RpsD_mono_spmd + RpsJ_mono + TU00504_DNA_neu + TU00504_RNA + 3 ADP C10H12N5O10P2 + 3 H+ + hRNAP_inact + 3 Phosphate + 426 Diphosphate

294. tscr_elo_TU00505_ini_stab
   GreA_mono + GreB_mono + Mfd_mono + NusA_mono + NusB_mono + NusG_mono + Rho_hexa + RplC_mono_me_spmd + RplD_mono + RplM_mono + RpoZ_mono + RpsD_mono_spmd + RpsJ_mono + transcr_ini_TU00505_cplx <-> transcr_elo_TU00505_cplx

295. tscr_elo_term_TU00505_stab
   68 ATP C10H12N5O13P3 + 77 CTP C9H12N3O14P3 + 82 GTP C10H12N5O14P3 + 3 H2O + transcr_elo_TU00505_cplx + 59 UTP C9H11N2O15P3 -> GreA_mono_inact + GreB_mono_inact + Mfd_mono_inact + NusA_mono_inact + NusB_mono_inact + NusG_mono_inact + Rho_hexa_inact + RplC_mono_me_spmd + RplD_mono + RplM_mono + RpoZ_mono_inact + RpsD_mono_spmd + RpsJ_mono + TU00505_DNA_neu + TU00505_RNA + 3 ADP C10H12N5O10P2 + 3 H+ + hRNAP_inact + 3 Phosphate + 283 Diphosphate

296. tscr_elo_TU00506_ini_stab
   GreA_mono + GreB_mono + Mfd_mono + NusA_mono + NusB_mono + NusG_mono + Rho_hexa + RplC_mono_me_spmd + RplD_mono + RplM_mono + RpoZ_mono + RpsD_mono_spmd + RpsJ_mono + transcr_ini_TU00506_cplx <-> transcr_elo_TU00506_cplx

297. tscr_elo_term_TU00506_stab
   21 ATP C10H12N5O13P3 + 19 CTP C9H12N3O14P3 + 18 GTP C10H12N5O14P3 + 3 H2O + transcr_elo_TU00506_cplx + 14 UTP C9H11N2O15P3 -> GreA_mono_inact + GreB_mono_inact + Mfd_mono_inact + NusA_mono_inact + NusB_mono_inact + NusG_mono_inact + Rho_hexa_inact + RplC_mono_me_spmd + RplD_mono + RplM_mono + RpoZ_mono_inact + RpsD_mono_spmd + RpsJ_mono + TU00506_DNA_neu + TU00506_RNA + 3 ADP C10H12N5O10P2 + 3 H+ + hRNAP_inact + 3 Phosphate + 69 Diphosphate

298. tscr_elo_TU00507_ini_stab
   GreA_mono + GreB_mono + Mfd_mono + NusA_mono + NusB_mono + NusG_mono + Rho_hexa + RplC_mono_me_spmd + RplD_mono + RplM_mono + RpoZ_mono + RpsD_mono_spmd + RpsJ_mono + transcr_ini_TU00507_cplx <-> transcr_elo_TU00507_cplx

299. tscr_elo_term_TU00507_stab
   161 ATP C10H12N5O13P3 + 184 CTP C9H12N3O14P3 + 176 GTP C10H12N5O14P3 + 3 H2O + transcr_elo_TU00507_cplx + 170 UTP C9H11N2O15P3 -> GreA_mono_inact + GreB_mono_inact + Mfd_mono_inact + NusA_mono_inact + NusB_mono_inact + NusG_mono_inact + Rho_hexa_inact + RplC_mono_me_spmd + RplD_mono + RplM_mono + RpoZ_mono_inact + RpsD_mono_spmd + RpsJ_mono + TU00507_DNA_neu + TU00507_RNA + 3 ADP C10H12N5O10P2 + 3 H+ + hRNAP_inact + 3 Phosphate + 688 Diphosphate

300. tscr_elo_TU00508_ini_stab
   GreA_mono + GreB_mono + Mfd_mono + NusA_mono + NusB_mono + NusG_mono + Rho_hexa + RplC_mono_me_spmd + RplD_mono + RplM_mono + RpoZ_mono + RpsD_mono_spmd + RpsJ_mono + transcr_ini_TU00508_cplx <-> transcr_elo_TU00508_cplx

301. tscr_elo_term_TU00508_stab
   19 ATP C10H12N5O13P3 + 22 CTP C9H12N3O14P3 + 22 GTP C10H12N5O14P3 + 3 H2O + transcr_elo_TU00508_cplx + 12 UTP C9H11N2O15P3 -> GreA_mono_inact + GreB_mono_inact + Mfd_mono_inact + NusA_mono_inact + NusB_mono_inact + NusG_mono_inact + Rho_hexa_inact + RplC_mono_me_spmd + RplD_mono + RplM_mono + RpoZ_mono_inact + RpsD_mono_spmd + RpsJ_mono + TU00508_DNA_neu + TU00508_RNA + 3 ADP C10H12N5O10P2 + 3 H+ + hRNAP_inact + 3 Phosphate + 72 Diphosphate

302. tscr_elo_TU00509_ini_stab
   GreA_mono + GreB_mono + Mfd_mono + NusA_mono + NusB_mono + NusG_mono + Rho_hexa + RplC_mono_me_spmd + RplD_mono + RplM_mono + RpoZ_mono + RpsD_mono_spmd + RpsJ_mono + transcr_ini_TU00509_cplx <-> transcr_elo_TU00509_cplx

303. tscr_elo_term_TU00509_stab
   19 ATP C10H12N5O13P3 + 21 CTP C9H12N3O14P3 + 21 GTP C10H12N5O14P3 + 3 H2O + transcr_elo_TU00509_cplx + 14 UTP C9H11N2O15P3 -> GreA_mono_inact + GreB_mono_inact + Mfd_mono_inact + NusA_mono_inact + NusB_mono_inact + NusG_mono_inact + Rho_hexa_inact + RplC_mono_me_spmd + RplD_mono + RplM_mono + RpoZ_mono_inact + RpsD_mono_spmd + RpsJ_mono + TU00509_DNA_neu + TU00509_RNA + 3 ADP C10H12N5O10P2 + 3 H+ + hRNAP_inact + 3 Phosphate + 72 Diphosphate

304. tscr_elo_TU00510_ini_stab
   GreA_mono + GreB_mono + Mfd_mono + NusA_mono + NusB_mono + NusG_mono + Rho_hexa + RplC_mono_me_spmd + RplD_mono + RplM_mono + RpoZ_mono + RpsD_mono_spmd + RpsJ_mono + transcr_ini_TU00510_cplx <-> transcr_elo_TU00510_cplx

305. tscr_elo_term_TU00510_stab
   19 ATP C10H12N5O13P3 + 22 CTP C9H12N3O14P3 + 22 GTP C10H12N5O14P3 + 3 H2O + transcr_elo_TU00510_cplx + 12 UTP C9H11N2O15P3 -> GreA_mono_inact + GreB_mono_inact + Mfd_mono_inact + NusA_mono_inact + NusB_mono_inact + NusG_mono_inact + Rho_hexa_inact + RplC_mono_me_spmd + RplD_mono + RplM_mono + RpoZ_mono_inact + RpsD_mono_spmd + RpsJ_mono + TU00510_DNA_neu + TU00510_RNA + 3 ADP C10H12N5O10P2 + 3 H+ + hRNAP_inact + 3 Phosphate + 72 Diphosphate

306. tscr_elo_TU00512_ini_stab
   GreA_mono + GreB_mono + Mfd_mono + NusA_mono + NusB_mono + NusG_mono + Rho_hexa + RplC_mono_me_spmd + RplD_mono + RplM_mono + RpoZ_mono + RpsD_mono_spmd + RpsJ_mono + transcr_ini_TU00512_cplx <-> transcr_elo_TU00512_cplx

307. tscr_elo_term_TU00512_stab
   62 ATP C10H12N5O13P3 + 77 CTP C9H12N3O14P3 + 85 GTP C10H12N5O14P3 + 3 H2O + transcr_elo_TU00512_cplx + 66 UTP C9H11N2O15P3 -> GreA_mono_inact + GreB_mono_inact + Mfd_mono_inact + NusA_mono_inact + NusB_mono_inact + NusG_mono_inact + Rho_hexa_inact + RplC_mono_me_spmd + RplD_mono + RplM_mono + RpoZ_mono_inact + RpsD_mono_spmd + RpsJ_mono + TU00512_DNA_neu + TU00512_RNA + 3 ADP C10H12N5O10P2 + 3 H+ + hRNAP_inact + 3 Phosphate + 287 Diphosphate

308. tscr_elo_TU00513_ini_stab
   GreA_mono + GreB_mono + Mfd_mono + NusA_mono + NusB_mono + NusG_mono + Rho_hexa + RplC_mono_me_spmd + RplD_mono + RplM_mono + RpoZ_mono + RpsD_mono_spmd + RpsJ_mono + transcr_ini_TU00513_cplx <-> transcr_elo_TU00513_cplx

309. tscr_elo_term_TU00513_stab
   19 ATP C10H12N5O13P3 + 25 CTP C9H12N3O14P3 + 21 GTP C10H12N5O14P3 + 3 H2O + transcr_elo_TU00513_cplx + 12 UTP C9H11N2O15P3 -> GreA_mono_inact + GreB_mono_inact + Mfd_mono_inact + NusA_mono_inact + NusB_mono_inact + NusG_mono_inact + Rho_hexa_inact + RplC_mono_me_spmd + RplD_mono + RplM_mono + RpoZ_mono_inact + RpsD_mono_spmd + RpsJ_mono + TU00513_DNA_neu + TU00513_RNA + 3 ADP C10H12N5O10P2 + 3 H+ + hRNAP_inact + 3 Phosphate + 74 Diphosphate

310. tscr_elo_TU00514_ini_stab
   GreA_mono + GreB_mono + Mfd_mono + NusA_mono + NusB_mono + NusG_mono + Rho_hexa + RplC_mono_me_spmd + RplD_mono + RplM_mono + RpoZ_mono + RpsD_mono_spmd + RpsJ_mono + transcr_ini_TU00514_cplx <-> transcr_elo_TU00514_cplx

311. tscr_elo_term_TU00514_stab
   42 ATP C10H12N5O13P3 + 48 CTP C9H12N3O14P3 + 51 GTP C10H12N5O14P3 + 3 H2O + transcr_elo_TU00514_cplx + 37 UTP C9H11N2O15P3 -> GreA_mono_inact + GreB_mono_inact + Mfd_mono_inact + NusA_mono_inact + NusB_mono_inact + NusG_mono_inact + Rho_hexa_inact + RplC_mono_me_spmd + RplD_mono + RplM_mono + RpoZ_mono_inact + RpsD_mono_spmd + RpsJ_mono + TU00514_DNA_neu + TU00514_RNA + 3 ADP C10H12N5O10P2 + 3 H+ + hRNAP_inact + 3 Phosphate + 175 Diphosphate

312. tscr_elo_TU00515_ini_stab
   GreA_mono + GreB_mono + Mfd_mono + NusA_mono + NusB_mono + NusG_mono + Rho_hexa + RplC_mono_me_spmd + RplD_mono + RplM_mono + RpoZ_mono + RpsD_mono_spmd + RpsJ_mono + transcr_ini_TU00515_cplx <-> transcr_elo_TU00515_cplx

313. tscr_elo_term_TU00515_stab
   217 ATP C10H12N5O13P3 + 216 CTP C9H12N3O14P3 + 229 GTP C10H12N5O14P3 + 3 H2O + transcr_elo_TU00515_cplx + 187 UTP C9H11N2O15P3 -> GreA_mono_inact + GreB_mono_inact + Mfd_mono_inact + NusA_mono_inact + NusB_mono_inact + NusG_mono_inact + Rho_hexa_inact + RplC_mono_me_spmd + RplD_mono + RplM_mono + RpoZ_mono_inact + RpsD_mono_spmd + RpsJ_mono + TU00515_DNA_neu + TU00515_RNA + 3 ADP C10H12N5O10P2 + 3 H+ + hRNAP_inact + 3 Phosphate + 846 Diphosphate

314. tscr_elo_TU00516_ini_stab
   GreA_mono + GreB_mono + Mfd_mono + NusA_mono + NusB_mono + NusG_mono + Rho_hexa + RplC_mono_me_spmd + RplD_mono + RplM_mono + RpoZ_mono + RpsD_mono_spmd + RpsJ_mono + transcr_ini_TU00516_cplx <-> transcr_elo_TU00516_cplx

315. tscr_elo_term_TU00516_stab
   15 ATP C10H12N5O13P3 + 19 CTP C9H12N3O14P3 + 14 GTP C10H12N5O14P3 + 3 H2O + transcr_elo_TU00516_cplx + 13 UTP C9H11N2O15P3 -> GreA_mono_inact + GreB_mono_inact + Mfd_mono_inact + NusA_mono_inact + NusB_mono_inact + NusG_mono_inact + Rho_hexa_inact + RplC_mono_me_spmd + RplD_mono + RplM_mono + RpoZ_mono_inact + RpsD_mono_spmd + RpsJ_mono + TU00516_DNA_neu + TU00516_RNA + 3 ADP C10H12N5O10P2 + 3 H+ + hRNAP_inact + 3 Phosphate + 58 Diphosphate

316. tscr_elo_TU00518_ini_stab
   GreA_mono + GreB_mono + Mfd_mono + NusA_mono + NusB_mono + NusG_mono + Rho_hexa + RplC_mono_me_spmd + RplD_mono + RplM_mono + RpoZ_mono + RpsD_mono_spmd + RpsJ_mono + transcr_ini_TU00518_cplx <-> transcr_elo_TU00518_cplx

317. tscr_elo_term_TU00518_stab
   17 ATP C10H12N5O13P3 + 19 CTP C9H12N3O14P3 + 21 GTP C10H12N5O14P3 + 3 H2O + transcr_elo_TU00518_cplx + 17 UTP C9H11N2O15P3 -> GreA_mono_inact + GreB_mono_inact + Mfd_mono_inact + NusA_mono_inact + NusB_mono_inact + NusG_mono_inact + Rho_hexa_inact + RplC_mono_me_spmd + RplD_mono + RplM_mono + RpoZ_mono_inact + RpsD_mono_spmd + RpsJ_mono + TU00518_DNA_neu + TU00518_RNA + 3 ADP C10H12N5O10P2 + 3 H+ + hRNAP_inact + 3 Phosphate + 71 Diphosphate

318. tscr_elo_TU00519_ini_stab
   GreA_mono + GreB_mono + Mfd_mono + NusA_mono + NusB_mono + NusG_mono + Rho_hexa + RplC_mono_me_spmd + RplD_mono + RplM_mono + RpoZ_mono + RpsD_mono_spmd + RpsJ_mono + transcr_ini_TU00519_cplx <-> transcr_elo_TU00519_cplx

319. tscr_elo_term_TU00519_stab
   15 ATP C10H12N5O13P3 + 17 CTP C9H12N3O14P3 + 19 GTP C10H12N5O14P3 + 3 H2O + transcr_elo_TU00519_cplx + 13 UTP C9H11N2O15P3 -> GreA_mono_inact + GreB_mono_inact + Mfd_mono_inact + NusA_mono_inact + NusB_mono_inact + NusG_mono_inact + Rho_hexa_inact + RplC_mono_me_spmd + RplD_mono + RplM_mono + RpoZ_mono_inact + RpsD_mono_spmd + RpsJ_mono + TU00519_DNA_neu + TU00519_RNA + 3 ADP C10H12N5O10P2 + 3 H+ + hRNAP_inact + 3 Phosphate + 61 Diphosphate

320. tscr_elo_TU00520_ini_stab
   GreA_mono + GreB_mono + Mfd_mono + NusA_mono + NusB_mono + NusG_mono + Rho_hexa + RplC_mono_me_spmd + RplD_mono + RplM_mono + RpoZ_mono + RpsD_mono_spmd + RpsJ_mono + transcr_ini_TU00520_cplx <-> transcr_elo_TU00520_cplx

321. tscr_elo_term_TU00520_stab
   15 ATP C10H12N5O13P3 + 16 CTP C9H12N3O14P3 + 19 GTP C10H12N5O14P3 + 3 H2O + transcr_elo_TU00520_cplx + 13 UTP C9H11N2O15P3 -> GreA_mono_inact + GreB_mono_inact + Mfd_mono_inact + NusA_mono_inact + NusB_mono_inact + NusG_mono_inact + Rho_hexa_inact + RplC_mono_me_spmd + RplD_mono + RplM_mono + RpoZ_mono_inact + RpsD_mono_spmd + RpsJ_mono + TU00520_DNA_neu + TU00520_RNA + 3 ADP C10H12N5O10P2 + 3 H+ + hRNAP_inact + 3 Phosphate + 60 Diphosphate

322. tscr_elo_TU00521_ini_stab
   GreA_mono + GreB_mono + Mfd_mono + NusA_mono + NusB_mono + NusG_mono + Rho_hexa + RplC_mono_me_spmd + RplD_mono + RplM_mono + RpoZ_mono + RpsD_mono_spmd + RpsJ_mono + transcr_ini_TU00521_cplx <-> transcr_elo_TU00521_cplx

323. tscr_elo_term_TU00521_stab
   68 ATP C10H12N5O13P3 + 80 CTP C9H12N3O14P3 + 93 GTP C10H12N5O14P3 + 3 H2O + transcr_elo_TU00521_cplx + 69 UTP C9H11N2O15P3 -> GreA_mono_inact + GreB_mono_inact + Mfd_mono_inact + NusA_mono_inact + NusB_mono_inact + NusG_mono_inact + Rho_hexa_inact + RplC_mono_me_spmd + RplD_mono + RplM_mono + RpoZ_mono_inact + RpsD_mono_spmd + RpsJ_mono + TU00521_DNA_neu + TU00521_RNA + 3 ADP C10H12N5O10P2 + 3 H+ + hRNAP_inact + 3 Phosphate + 307 Diphosphate

324. tscr_elo_TU343_ini_stab
   GreA_mono + GreB_mono + Mfd_mono + NusA_mono + NusB_mono + NusG_mono + Rho_hexa + RplC_mono_me_spmd + RplD_mono + RplM_mono + RpoZ_mono + RpsD_mono_spmd + RpsJ_mono + transcr_ini_TU343_cplx <-> transcr_elo_TU343_cplx

325. tscr_elo_term_TU343_stab
   16 ATP C10H12N5O13P3 + 22 CTP C9H12N3O14P3 + 15 GTP C10H12N5O14P3 + 3 H2O + transcr_elo_TU343_cplx + 11 UTP C9H11N2O15P3 -> GreA_mono_inact + GreB_mono_inact + Mfd_mono_inact + NusA_mono_inact + NusB_mono_inact + NusG_mono_inact + Rho_hexa_inact + RplC_mono_me_spmd + RplD_mono + RplM_mono + RpoZ_mono_inact + RpsD_mono_spmd + RpsJ_mono + TU343_DNA_neu + TU343_RNA + 3 ADP C10H12N5O10P2 + 3 H+ + hRNAP_inact + 3 Phosphate + 61 Diphosphate

326. tscr_elo_TU543_ini_stab
   GreA_mono + GreB_mono + Mfd_mono + NusA_mono + NusB_mono + NusG_mono + Rho_hexa + RplC_mono_me_spmd + RplD_mono + RplM_mono + RpoZ_mono + RpsD_mono_spmd + RpsJ_mono + transcr_ini_TU543_cplx <-> transcr_elo_TU543_cplx

327. tscr_elo_term_TU543_stab
   84 ATP C10H12N5O13P3 + 97 CTP C9H12N3O14P3 + 127 GTP C10H12N5O14P3 + 3 H2O + transcr_elo_TU543_cplx + 56 UTP C9H11N2O15P3 -> GreA_mono_inact + GreB_mono_inact + Mfd_mono_inact + NusA_mono_inact + NusB_mono_inact + NusG_mono_inact + Rho_hexa_inact + RplC_mono_me_spmd + RplD_mono + RplM_mono + RpoZ_mono_inact + RpsD_mono_spmd + RpsJ_mono + TU543_DNA_neu + TU543_RNA + 3 ADP C10H12N5O10P2 + 3 H+ + hRNAP_inact + 3 Phosphate + 361 Diphosphate

328. tscr_elo_b0206_ini_stab
   GreA_mono + GreB_mono + Mfd_mono + NusA_mono + NusB_mono + NusG_mono + Rho_hexa + RplC_mono_me_spmd + RplD_mono + RplM_mono + RpoZ_mono + RpsD_mono_spmd + RpsJ_mono + transcr_ini_b0206_cplx <-> transcr_elo_b0206_cplx

329. tscr_elo_term_b0206_stab
   11 ATP C10H12N5O13P3 + 20 CTP C9H12N3O14P3 + 20 GTP C10H12N5O14P3 + 3 H2O + transcr_elo_b0206_cplx + 13 UTP C9H11N2O15P3 -> GreA_mono_inact + GreB_mono_inact + Mfd_mono_inact + NusA_mono_inact + NusB_mono_inact + NusG_mono_inact + Rho_hexa_inact + RplC_mono_me_spmd + RplD_mono + RplM_mono + RpoZ_mono_inact + RpsD_mono_spmd + RpsJ_mono + 3 ADP C10H12N5O10P2 + b0206_DNA_neu + b0206_RNA_pre + 3 H+ + hRNAP_inact + 3 Phosphate + 61 Diphosphate

330. tscr_elo_b3760_ini_stab
   GreA_mono + GreB_mono + Mfd_mono + NusA_mono + NusB_mono + NusG_mono + Rho_hexa + RplC_mono_me_spmd + RplD_mono + RplM_mono + RpoZ_mono + RpsD_mono_spmd + RpsJ_mono + transcr_ini_b3760_cplx <-> transcr_elo_b3760_cplx

331. tscr_elo_term_b3760_stab
   11 ATP C10H12N5O13P3 + 20 CTP C9H12N3O14P3 + 20 GTP C10H12N5O14P3 + 3 H2O + transcr_elo_b3760_cplx + 13 UTP C9H11N2O15P3 -> GreA_mono_inact + GreB_mono_inact + Mfd_mono_inact + NusA_mono_inact + NusB_mono_inact + NusG_mono_inact + Rho_hexa_inact + RplC_mono_me_spmd + RplD_mono + RplM_mono + RpoZ_mono_inact + RpsD_mono_spmd + RpsJ_mono + 3 ADP C10H12N5O10P2 + b3760_DNA_neu + b3760_RNA_pre + 3 H+ + hRNAP_inact + 3 Phosphate + 61 Diphosphate

332. tscr_elo_b3761_ini_stab
   GreA_mono + GreB_mono + Mfd_mono + NusA_mono + NusB_mono + NusG_mono + Rho_hexa + RplC_mono_me_spmd + RplD_mono + RplM_mono + RpoZ_mono + RpsD_mono_spmd + RpsJ_mono + transcr_ini_b3761_cplx <-> transcr_elo_b3761_cplx

333. tscr_elo_term_b3761_stab
   13 ATP C10H12N5O13P3 + 19 CTP C9H12N3O14P3 + 18 GTP C10H12N5O14P3 + 3 H2O + transcr_elo_b3761_cplx + 13 UTP C9H11N2O15P3 -> GreA_mono_inact + GreB_mono_inact + Mfd_mono_inact + NusA_mono_inact + NusB_mono_inact + NusG_mono_inact + Rho_hexa_inact + RplC_mono_me_spmd + RplD_mono + RplM_mono + RpoZ_mono_inact + RpsD_mono_spmd + RpsJ_mono + 3 ADP C10H12N5O10P2 + b3761_DNA_neu + b3761_RNA_pre + 3 H+ + hRNAP_inact + 3 Phosphate + 60 Diphosphate

334. RpoZ_mono_RECYCL
   RpoZ_mono_inact -> RpoZ_mono

335. tscr_elo_TU0-12803_ini_rho_dep
   GreA_mono + GreB_mono + Mfd_mono + NusA_mono + NusG_mono + Rho_hexa + RpoZ_mono + transcr_ini_TU0-12803_cplx <-> transcr_elo_TU0-12803_cplx

336. tscr_elo_term_TU0-12803_rho_dep
   842 ATP C10H12N5O13P3 + 930 CTP C9H12N3O14P3 + 1023 GTP C10H12N5O14P3 + 3 H2O + transcr_elo_TU0-12803_cplx + 770 UTP C9H11N2O15P3 -> GreA_mono_inact + GreB_mono_inact + Mfd_mono_inact + NusA_mono_inact + NusG_mono_inact + Rho_hexa_inact + RpoZ_mono_inact + TU0-12803_DNA_neu + TU0-12803_mRNA + 3 ADP C10H12N5O10P2 + 3 H+ + hRNAP_inact + 3 Phosphate + 3562 Diphosphate

337. TU0-12803_DNA_act_bind
   TU0-12803_DNA_neu -> TU0-12803_DNA_act

338. tscr_ini_TU0-12803
   RNAP_70 + TU0-12803_DNA_act + 3 ATP C10H12N5O13P3 + 4 CTP C9H12N3O14P3 + 2 GTP C10H12N5O14P3 + 7 UTP C9H11N2O15P3 <-> RpoD_mono_inact + 15 Diphosphate + transcr_ini_TU0-12803_cplx

339. tscr_ini_TU-8389
   RNAP_70 + TU-8389_DNA_act + 8 ATP C10H12N5O13P3 + 3 CTP C9H12N3O14P3 + 4 GTP C10H12N5O14P3 + UTP C9H11N2O15P3 <-> RpoD_mono_inact + 15 Diphosphate + transcr_ini_TU-8389_cplx

340. tscr_ini_TU-8390
   RNAP_70 + TU-8390_DNA_act + 8 ATP C10H12N5O13P3 + 3 CTP C9H12N3O14P3 + 4 GTP C10H12N5O14P3 + UTP C9H11N2O15P3 <-> RpoD_mono_inact + 15 Diphosphate + transcr_ini_TU-8390_cplx

341. tscr_ini_TU-8407
   RNAP_70 + TU-8407_DNA_act + 9 ATP C10H12N5O13P3 + 3 GTP C10H12N5O14P3 + 4 UTP C9H11N2O15P3 <-> RpoD_mono_inact + 15 Diphosphate + transcr_ini_TU-8407_cplx

342. tscr_ini_TU0-1
   RNAP_70 + TU0-1_DNA_act + 6 ATP C10H12N5O13P3 + 4 CTP C9H12N3O14P3 + 4 GTP C10H12N5O14P3 + 2 UTP C9H11N2O15P3 <-> RpoD_mono_inact + 15 Diphosphate + transcr_ini_TU0-1_cplx

343. tscr_ini_TU0-12827
   RNAP_70 + TU0-12827_DNA_act + 5 ATP C10H12N5O13P3 + 4 CTP C9H12N3O14P3 + 2 GTP C10H12N5O14P3 + 5 UTP C9H11N2O15P3 <-> RpoD_mono_inact + 15 Diphosphate + transcr_ini_TU0-12827_cplx

344. tscr_ini_TU0-12830
   RNAP_70 + TU0-12830_DNA_act + 5 ATP C10H12N5O13P3 + 2 CTP C9H12N3O14P3 + 4 GTP C10H12N5O14P3 + 5 UTP C9H11N2O15P3 <-> RpoD_mono_inact + 15 Diphosphate + transcr_ini_TU0-12830_cplx

345. tscr_ini_TU0-12833
   RNAP_70 + TU0-12833_DNA_act + 5 ATP C10H12N5O13P3 + 6 CTP C9H12N3O14P3 + 2 GTP C10H12N5O14P3 + 3 UTP C9H11N2O15P3 <-> RpoD_mono_inact + 15 Diphosphate + transcr_ini_TU0-12833_cplx

346. tscr_ini_TU0-12921
   RNAP_70 + TU0-12921_DNA_act + 3 ATP C10H12N5O13P3 + 5 CTP C9H12N3O14P3 + 2 GTP C10H12N5O14P3 + 6 UTP C9H11N2O15P3 <-> RpoD_mono_inact + 15 Diphosphate + transcr_ini_TU0-12921_cplx

347. tscr_ini_TU0-12928
   RNAP_70 + TU0-12928_DNA_act + 4 ATP C10H12N5O13P3 + 2 CTP C9H12N3O14P3 + 4 GTP C10H12N5O14P3 + 6 UTP C9H11N2O15P3 <-> RpoD_mono_inact + 15 Diphosphate + transcr_ini_TU0-12928_cplx

348. tscr_ini_TU0-13010
   RNAP_70 + TU0-13010_DNA_act + 7 ATP C10H12N5O13P3 + 4 CTP C9H12N3O14P3 + 3 GTP C10H12N5O14P3 + 2 UTP C9H11N2O15P3 <-> RpoD_mono_inact + 15 Diphosphate + transcr_ini_TU0-13010_cplx

349. tscr_ini_TU0-13018
   RNAP_70 + TU0-13018_DNA_act + 8 ATP C10H12N5O13P3 + 5 CTP C9H12N3O14P3 + GTP C10H12N5O14P3 + 2 UTP C9H11N2O15P3 <-> RpoD_mono_inact + 15 Diphosphate + transcr_ini_TU0-13018_cplx

350. tscr_ini_TU0-13020
   RNAP_70 + TU0-13020_DNA_act + 6 ATP C10H12N5O13P3 + CTP C9H12N3O14P3 + 7 GTP C10H12N5O14P3 + 2 UTP C9H11N2O15P3 <-> RpoD_mono_inact + 15 Diphosphate + transcr_ini_TU0-13020_cplx

351. tscr_ini_TU0-13072
   RNAP_70 + TU0-13072_DNA_act + 7 ATP C10H12N5O13P3 + 2 CTP C9H12N3O14P3 + 5 GTP C10H12N5O14P3 + 2 UTP C9H11N2O15P3 <-> RpoD_mono_inact + 15 Diphosphate + transcr_ini_TU0-13072_cplx

352. tscr_ini_TU0-13080
   RNAP_70 + TU0-13080_DNA_act + 4 ATP C10H12N5O13P3 + 6 CTP C9H12N3O14P3 + 2 GTP C10H12N5O14P3 + 4 UTP C9H11N2O15P3 <-> RpoD_mono_inact + 15 Diphosphate + transcr_ini_TU0-13080_cplx

353. tscr_ini_TU0-13093
   RNAP_70 + TU0-13093_DNA_act + 2 ATP C10H12N5O13P3 + 3 CTP C9H12N3O14P3 + 6 GTP C10H12N5O14P3 + 5 UTP C9H11N2O15P3 <-> RpoD_mono_inact + 15 Diphosphate + transcr_ini_TU0-13093_cplx

354. tscr_ini_TU0-13104
   RNAP_70 + TU0-13104_DNA_act + 4 ATP C10H12N5O13P3 + 3 CTP C9H12N3O14P3 + 4 GTP C10H12N5O14P3 + 5 UTP C9H11N2O15P3 <-> RpoD_mono_inact + 15 Diphosphate + transcr_ini_TU0-13104_cplx

355. tscr_ini_TU0-13134
   RNAP_70 + TU0-13134_DNA_act + 8 ATP C10H12N5O13P3 + 3 CTP C9H12N3O14P3 + 3 GTP C10H12N5O14P3 + 2 UTP C9H11N2O15P3 <-> RpoD_mono_inact + 15 Diphosphate + transcr_ini_TU0-13134_cplx

356. tscr_ini_TU0-13139
   RNAP_70 + TU0-13139_DNA_act + 6 ATP C10H12N5O13P3 + 4 CTP C9H12N3O14P3 + 2 GTP C10H12N5O14P3 + 4 UTP C9H11N2O15P3 <-> RpoD_mono_inact + 15 Diphosphate + transcr_ini_TU0-13139_cplx

357. tscr_ini_TU0-13145
   RNAP_70 + TU0-13145_DNA_act + 6 ATP C10H12N5O13P3 + 3 CTP C9H12N3O14P3 + 3 GTP C10H12N5O14P3 + 4 UTP C9H11N2O15P3 <-> RpoD_mono_inact + 15 Diphosphate + transcr_ini_TU0-13145_cplx

358. tscr_ini_TU0-13195
   RNAP_70 + TU0-13195_DNA_act + 7 ATP C10H12N5O13P3 + 3 CTP C9H12N3O14P3 + 4 GTP C10H12N5O14P3 + 2 UTP C9H11N2O15P3 <-> RpoD_mono_inact + 15 Diphosphate + transcr_ini_TU0-13195_cplx

359. tscr_ini_TU0-13225
   RNAP_70 + TU0-13225_DNA_act + 9 ATP C10H12N5O13P3 + 3 CTP C9H12N3O14P3 + 2 GTP C10H12N5O14P3 + 2 UTP C9H11N2O15P3 <-> RpoD_mono_inact + 15 Diphosphate + transcr_ini_TU0-13225_cplx

360. tscr_ini_TU0-13421
   RNAP_70 + TU0-13421_DNA_act + ATP C10H12N5O13P3 + 4 CTP C9H12N3O14P3 + 2 GTP C10H12N5O14P3 + 9 UTP C9H11N2O15P3 <-> RpoD_mono_inact + 15 Diphosphate + transcr_ini_TU0-13421_cplx

361. tscr_ini_TU0-13443
   RNAP_70 + TU0-13443_DNA_act + 3 ATP C10H12N5O13P3 + 3 CTP C9H12N3O14P3 + 6 GTP C10H12N5O14P3 + 4 UTP C9H11N2O15P3 <-> RpoD_mono_inact + 15 Diphosphate + transcr_ini_TU0-13443_cplx

362. tscr_ini_TU0-13444
   RNAP_70 + TU0-13444_DNA_act + 4 ATP C10H12N5O13P3 + 3 CTP C9H12N3O14P3 + 4 GTP C10H12N5O14P3 + 5 UTP C9H11N2O15P3 <-> RpoD_mono_inact + 15 Diphosphate + transcr_ini_TU0-13444_cplx

363. tscr_ini_TU0-13519
   RNAP_70 + TU0-13519_DNA_act + 5 ATP C10H12N5O13P3 + 4 CTP C9H12N3O14P3 + 4 GTP C10H12N5O14P3 + 3 UTP C9H11N2O15P3 <-> RpoD_mono_inact + 15 Diphosphate + transcr_ini_TU0-13519_cplx

364. tscr_ini_TU0-13534
   RNAP_70 + TU0-13534_DNA_act + 2 ATP C10H12N5O13P3 + 2 CTP C9H12N3O14P3 + 6 GTP C10H12N5O14P3 + 6 UTP C9H11N2O15P3 <-> RpoD_mono_inact + 15 Diphosphate + transcr_ini_TU0-13534_cplx

365. tscr_ini_TU0-13555
   RNAP_70 + TU0-13555_DNA_act + 6 ATP C10H12N5O13P3 + 2 CTP C9H12N3O14P3 + 3 GTP C10H12N5O14P3 + 5 UTP C9H11N2O15P3 <-> RpoD_mono_inact + 15 Diphosphate + transcr_ini_TU0-13555_cplx

366. tscr_ini_TU0-13557
   RNAP_70 + TU0-13557_DNA_act + 5 ATP C10H12N5O13P3 + 3 CTP C9H12N3O14P3 + 2 GTP C10H12N5O14P3 + 6 UTP C9H11N2O15P3 <-> RpoD_mono_inact + 15 Diphosphate + transcr_ini_TU0-13557_cplx

367. tscr_ini_TU0-13573
   RNAP_70 + TU0-13573_DNA_act + 5 ATP C10H12N5O13P3 + 2 GTP C10H12N5O14P3 + 9 UTP C9H11N2O15P3 <-> RpoD_mono_inact + 15 Diphosphate + transcr_ini_TU0-13573_cplx

368. tscr_ini_TU0-13593
   RNAP_70 + TU0-13593_DNA_act + 5 ATP C10H12N5O13P3 + CTP C9H12N3O14P3 + 4 GTP C10H12N5O14P3 + 6 UTP C9H11N2O15P3 <-> RpoD_mono_inact + 15 Diphosphate + transcr_ini_TU0-13593_cplx

369. tscr_ini_TU0-13667
   RNAP_70 + TU0-13667_DNA_act + 4 ATP C10H12N5O13P3 + 5 CTP C9H12N3O14P3 + 4 GTP C10H12N5O14P3 + 3 UTP C9H11N2O15P3 <-> RpoD_mono_inact + 15 Diphosphate + transcr_ini_TU0-13667_cplx

370. tscr_ini_TU0-13675
   RNAP_70 + TU0-13675_DNA_act + 6 ATP C10H12N5O13P3 + 4 CTP C9H12N3O14P3 + 4 GTP C10H12N5O14P3 + 2 UTP C9H11N2O15P3 <-> RpoD_mono_inact + 15 Diphosphate + transcr_ini_TU0-13675_cplx

371. tscr_ini_TU0-13717
   RNAP_70 + TU0-13717_DNA_act + 6 ATP C10H12N5O13P3 + 4 CTP C9H12N3O14P3 + 5 GTP C10H12N5O14P3 + UTP C9H11N2O15P3 <-> RpoD_mono_inact + 15 Diphosphate + transcr_ini_TU0-13717_cplx

372. tscr_ini_TU0-13734
   RNAP_70 + TU0-13734_DNA_act + 8 ATP C10H12N5O13P3 + 3 CTP C9H12N3O14P3 + 2 GTP C10H12N5O14P3 + 3 UTP C9H11N2O15P3 <-> RpoD_mono_inact + 15 Diphosphate + transcr_ini_TU0-13734_cplx

373. tscr_ini_TU0-13735
   RNAP_70 + TU0-13735_DNA_act + 4 ATP C10H12N5O13P3 + 4 CTP C9H12N3O14P3 + 3 GTP C10H12N5O14P3 + 5 UTP C9H11N2O15P3 <-> RpoD_mono_inact + 15 Diphosphate + transcr_ini_TU0-13735_cplx

374. tscr_ini_TU0-13736
   RNAP_70 + TU0-13736_DNA_act + 5 ATP C10H12N5O13P3 + 6 CTP C9H12N3O14P3 + 2 GTP C10H12N5O14P3 + 3 UTP C9H11N2O15P3 <-> RpoD_mono_inact + 15 Diphosphate + transcr_ini_TU0-13736_cplx

375. tscr_ini_TU0-13738
   RNAP_70 + TU0-13738_DNA_act + 4 ATP C10H12N5O13P3 + 3 CTP C9H12N3O14P3 + 2 GTP C10H12N5O14P3 + 7 UTP C9H11N2O15P3 <-> RpoD_mono_inact + 15 Diphosphate + transcr_ini_TU0-13738_cplx

376. tscr_ini_TU0-13805
   RNAP_70 + TU0-13805_DNA_act + 3 ATP C10H12N5O13P3 + 7 CTP C9H12N3O14P3 + 3 GTP C10H12N5O14P3 + 3 UTP C9H11N2O15P3 <-> RpoD_mono_inact + 15 Diphosphate + transcr_ini_TU0-13805_cplx

377. tscr_ini_TU0-13809
   RNAP_70 + TU0-13809_DNA_act + 8 ATP C10H12N5O13P3 + 3 CTP C9H12N3O14P3 + 3 GTP C10H12N5O14P3 + 2 UTP C9H11N2O15P3 <-> RpoD_mono_inact + 15 Diphosphate + transcr_ini_TU0-13809_cplx

378. tscr_ini_TU0-13915
   RNAP_70 + TU0-13915_DNA_act + 2 ATP C10H12N5O13P3 + 4 CTP C9H12N3O14P3 + 4 GTP C10H12N5O14P3 + 6 UTP C9H11N2O15P3 <-> RpoD_mono_inact + 15 Diphosphate + transcr_ini_TU0-13915_cplx

379. tscr_ini_TU0-13931
   RNAP_70 + TU0-13931_DNA_act + 5 ATP C10H12N5O13P3 + 5 CTP C9H12N3O14P3 + 4 GTP C10H12N5O14P3 + 2 UTP C9H11N2O15P3 <-> RpoD_mono_inact + 15 Diphosphate + transcr_ini_TU0-13931_cplx

380. tscr_ini_TU0-14021
   RNAP_70 + TU0-14021_DNA_act + 7 ATP C10H12N5O13P3 + 2 CTP C9H12N3O14P3 + 4 GTP C10H12N5O14P3 + 3 UTP C9H11N2O15P3 <-> RpoD_mono_inact + 15 Diphosphate + transcr_ini_TU0-14021_cplx

381. tscr_ini_TU0-14029
   RNAP_70 + TU0-14029_DNA_act + 3 ATP C10H12N5O13P3 + 3 CTP C9H12N3O14P3 + 3 GTP C10H12N5O14P3 + 7 UTP C9H11N2O15P3 <-> RpoD_mono_inact + 15 Diphosphate + transcr_ini_TU0-14029_cplx

382. tscr_ini_TU0-14037
   RNAP_70 + TU0-14037_DNA_act + 8 ATP C10H12N5O13P3 + 3 CTP C9H12N3O14P3 + 2 GTP C10H12N5O14P3 + 3 UTP C9H11N2O15P3 <-> RpoD_mono_inact + 15 Diphosphate + transcr_ini_TU0-14037_cplx

383. tscr_ini_TU0-14038
   RNAP_70 + TU0-14038_DNA_act + 7 ATP C10H12N5O13P3 + 2 CTP C9H12N3O14P3 + 5 GTP C10H12N5O14P3 + 2 UTP C9H11N2O15P3 <-> RpoD_mono_inact + 15 Diphosphate + transcr_ini_TU0-14038_cplx

384. tscr_ini_TU0-14070
   RNAP_70 + TU0-14070_DNA_act + 3 ATP C10H12N5O13P3 + 3 CTP C9H12N3O14P3 + 2 GTP C10H12N5O14P3 + 8 UTP C9H11N2O15P3 <-> RpoD_mono_inact + 15 Diphosphate + transcr_ini_TU0-14070_cplx

385. tscr_ini_TU0-14100
   RNAP_70 + TU0-14100_DNA_act + 8 ATP C10H12N5O13P3 + CTP C9H12N3O14P3 + 3 GTP C10H12N5O14P3 + 4 UTP C9H11N2O15P3 <-> RpoD_mono_inact + 15 Diphosphate + transcr_ini_TU0-14100_cplx

386. tscr_ini_TU0-14118
   RNAP_70 + TU0-14118_DNA_act + 4 ATP C10H12N5O13P3 + 3 CTP C9H12N3O14P3 + 4 GTP C10H12N5O14P3 + 5 UTP C9H11N2O15P3 <-> RpoD_mono_inact + 15 Diphosphate + transcr_ini_TU0-14118_cplx

387. tscr_ini_TU0-14151
   RNAP_70 + TU0-14151_DNA_act + 7 ATP C10H12N5O13P3 + 2 CTP C9H12N3O14P3 + 4 GTP C10H12N5O14P3 + 3 UTP C9H11N2O15P3 <-> RpoD_mono_inact + 15 Diphosphate + transcr_ini_TU0-14151_cplx

388. tscr_ini_TU0-14215
   RNAP_70 + TU0-14215_DNA_act + 3 ATP C10H12N5O13P3 + 5 CTP C9H12N3O14P3 + 2 GTP C10H12N5O14P3 + 6 UTP C9H11N2O15P3 <-> RpoD_mono_inact + 15 Diphosphate + transcr_ini_TU0-14215_cplx

389. tscr_ini_TU0-14216
   RNAP_70 + TU0-14216_DNA_act + 5 ATP C10H12N5O13P3 + 5 CTP C9H12N3O14P3 + 4 GTP C10H12N5O14P3 + 2 UTP C9H11N2O15P3 <-> RpoD_mono_inact + 15 Diphosphate + transcr_ini_TU0-14216_cplx

390. tscr_ini_TU0-14217
   RNAP_70 + TU0-14217_DNA_act + 2 ATP C10H12N5O13P3 + 4 CTP C9H12N3O14P3 + 3 GTP C10H12N5O14P3 + 7 UTP C9H11N2O15P3 <-> RpoD_mono_inact + 15 Diphosphate + transcr_ini_TU0-14217_cplx

391. tscr_ini_TU0-14252
   RNAP_70 + TU0-14252_DNA_act + 4 ATP C10H12N5O13P3 + 2 CTP C9H12N3O14P3 + 4 GTP C10H12N5O14P3 + 6 UTP C9H11N2O15P3 <-> RpoD_mono_inact + 15 Diphosphate + transcr_ini_TU0-14252_cplx

392. tscr_ini_TU0-1881
   RNAP_70 + TU0-1881_DNA_act + 6 ATP C10H12N5O13P3 + 3 CTP C9H12N3O14P3 + 3 GTP C10H12N5O14P3 + 4 UTP C9H11N2O15P3 <-> RpoD_mono_inact + 15 Diphosphate + transcr_ini_TU0-1881_cplx

393. tscr_ini_TU0-2081
   RNAP_70 + TU0-2081_DNA_act + 6 ATP C10H12N5O13P3 + 4 CTP C9H12N3O14P3 + 2 GTP C10H12N5O14P3 + 4 UTP C9H11N2O15P3 <-> RpoD_mono_inact + 15 Diphosphate + transcr_ini_TU0-2081_cplx

394. tscr_ini_TU0-2082
   RNAP_70 + TU0-2082_DNA_act + 6 ATP C10H12N5O13P3 + 4 CTP C9H12N3O14P3 + 2 GTP C10H12N5O14P3 + 4 UTP C9H11N2O15P3 <-> RpoD_mono_inact + 15 Diphosphate + transcr_ini_TU0-2082_cplx

395. tscr_ini_TU0-2101
   RNAP_70 + TU0-2101_DNA_act + 3 ATP C10H12N5O13P3 + 4 CTP C9H12N3O14P3 + 6 GTP C10H12N5O14P3 + 3 UTP C9H11N2O15P3 <-> RpoD_mono_inact + 15 Diphosphate + transcr_ini_TU0-2101_cplx

396. tscr_ini_TU0-2121
   RNAP_70 + TU0-2121_DNA_act + 6 ATP C10H12N5O13P3 + 2 CTP C9H12N3O14P3 + 3 GTP C10H12N5O14P3 + 5 UTP C9H11N2O15P3 <-> RpoD_mono_inact + 15 Diphosphate + transcr_ini_TU0-2121_cplx

397. tscr_ini_TU0-3304
   RNAP_70 + TU0-3304_DNA_act + 8 ATP C10H12N5O13P3 + 2 CTP C9H12N3O14P3 + 4 GTP C10H12N5O14P3 + 2 UTP C9H11N2O15P3 <-> RpoD_mono_inact + 15 Diphosphate + transcr_ini_TU0-3304_cplx

398. tscr_ini_TU0-3305
   RNAP_70 + TU0-3305_DNA_act + 8 ATP C10H12N5O13P3 + 2 CTP C9H12N3O14P3 + 4 GTP C10H12N5O14P3 + 2 UTP C9H11N2O15P3 <-> RpoD_mono_inact + 15 Diphosphate + transcr_ini_TU0-3305_cplx

399. tscr_ini_TU0-3901
   RNAP_70 + TU0-3901_DNA_act + 6 ATP C10H12N5O13P3 + 4 CTP C9H12N3O14P3 + 3 GTP C10H12N5O14P3 + 3 UTP C9H11N2O15P3 <-> RpoD_mono_inact + 15 Diphosphate + transcr_ini_TU0-3901_cplx

400. tscr_ini_TU0-4925
   RNAP_70 + TU0-4925_DNA_act + 8 ATP C10H12N5O13P3 + CTP C9H12N3O14P3 + 3 GTP C10H12N5O14P3 + 4 UTP C9H11N2O15P3 <-> RpoD_mono_inact + 15 Diphosphate + transcr_ini_TU0-4925_cplx

401. tscr_ini_TU0-5121
   RNAP_70 + TU0-5121_DNA_act + 5 ATP C10H12N5O13P3 + 5 CTP C9H12N3O14P3 + 3 GTP C10H12N5O14P3 + 3 UTP C9H11N2O15P3 <-> RpoD_mono_inact + 15 Diphosphate + transcr_ini_TU0-5121_cplx